One subsystem of output_orthofinder_from_sf301 (PaulineGHG/aucomana), a genome-scale metabolic model of an organism or community that the file does not name: 8 reactions and 8 genes.

reaction | equation | compartment | EC | gene rule | PMID
acetylornithine delta-aminotransferase | 2-oxoglutarate + N-acetyl-L-ornithine <=> N-acetyl-L-glutamate 5-semialdehyde + L-glutamate | cytosol | - | EcHS_A3556 | -
N-acetyl-gamma-glutamylphosphate reductase | N-acetyl-L-glutamate 5-semialdehyde + NADP+ + phosphate <=> H+ + N-acetylglutamyl-phosphate + NADPH | cytosol | - | EcHS_A4192 | -
acetylglutamate kinase | N-acetyl-L-glutamate + ATP <=> N-acetylglutamyl-phosphate + ADP | cytosol | - | EcHS_A4193 | -
N-acetylglutamate synthase; amino acid acetyltransferase | L-glutamate + acetyl-CoA <=> H+ + N-acetyl-L-glutamate + coenzyme A | cytosol | - | EcHS_A2964 | -
carbamoyl-phosphate synthase large subunit | 2 ATP + hydrogencarbonate + L-glutamine + H2O => L-glutamate + carbamoyl phosphate + 2 ADP + phosphate + 2 H+ | cytosol | - | EcHS_A0036 | -
ornithine carbamoyltransferase 1 | L-ornithine + carbamoyl phosphate <=> H+ + L-citrulline + phosphate | cytosol | - | EcHS_A4510 | -
argininosuccinate synthetase | L-aspartate + ATP + L-citrulline => H+ + L-arginino-succinate + diphosphate + AMP | cytosol | - | EcHS_A3364 | -
argininosuccinate lyase | L-arginino-succinate <=> fumarate + L-arginine | cytosol | - | EcHS_A4194 | -

Subsystem: L-arginine biosynthesis II (acetyl cycle)